XYLCAT-PWY, PWY-5257, PWY-6901 in an organism or community that the file does not name
Subsystem of Generated from BioCyc Pathway/Genome Database (bernardnguyen/RetSynth), a genome-scale metabolic model of an organism or community that the file does not name. It holds 3 reactions and 2 genes.

reaction | equation | compartment | EC | gene rule | PMID
XYLISOM-RXN-BETA-D-XYLOSE//D-XYLULOSE.26. | beta-D-xylopyranose ⇌ D-xylulose | CCO-CYTOSOL | 5.3.1.5 | (b3565) or (G-14645) or () | -
XYLISOM-RXN-XYLOSE//D-XYLULOSE.19. | alpha-D-xylopyranose ⇌ D-xylulose | CCO-CYTOSOL | 5.3.1.5 | (b3565) or (G-14645) or () | -
D-Xylose ketol-isomerase | D-xylopyranose ⇌ D-xylulose | CCO-CYTOSOL | 5.3.1.5 | (b3565) or (G-14645) or () | -